Lactobacillus hokkaidonensis JCM 18461 (Tjmoutinho/Lactobacillus): superpathway of chorismate metabolism
Organism: Paucilactobacillus hokkaidonensis JCM 18461
3 reactions and 2 genes.
The model file names no subsystems; reactions are grouped by the subsystem or pathway that their identifiers have in BiGG, VMH, KEGG or MetaCyc, so a group may be only a fragment of its pathway.

1. GTP 7,8-8,9-dihydrolase (rxn00299_c), EC 3.5.4.16
   H2O + GTP → Formate + H+ + 7,8-Dihydroneopterin 3'-triphosphate  (cytosol)
   Genes: 1291742_._4_._peg_._980 or 1291742_._4_._peg_._981

2. 1,4-dihydroxy-2-naphthoate octaprenyltransferase (rxn08333_c), EC 2.5.1.74
   1-4-Dihydroxy-2-naphthoate + Farnesylfarnesylgeraniol → CO2 + PPi + 2-Demethylmenaquinol 8  (cytosol)

3. S-adenosylmethione:2-demthylmenaquinole methyltransferase (menaquinone 8) (rxn08130_c), EC 2.1.1.163
   S-Adenosyl-L-methionine + 2-Demethylmenaquinol 8 → S-Adenosyl-homocysteine + H+ + Menaquinol 8  (cytosol)

Genes: 1291742_._4_._peg_._980, 1291742_._4_._peg_._981